Nucleotide metabolism - Aeromonas veronii B565
KEGG pathway avr01232
Organism: Aeromonas veronii B565 (Prokaryotes > Bacteria > other Gammaproteobacteria > Aeromonas)
Projected from a reference pathway through KEGG orthologs, so not all of it need apply to this organism.
Class: Pathway map

[Deoxyribonucleotide biosynthesis, ADP/GDP/CDP/UDP => dATP/dGTP/dCTP/dUTP (module M00053, complete in this genome)]
(1) ADP => dADP. dADP + Thioredoxin disulfide + H2O <=> Thioredoxin + ADP (R02017, EC 1.17.4.1). Catalysed by ribonucleoside-diphosphate reductase alpha chain: B565_1907, B565_3386; ribonucleoside-diphosphate reductase beta chain: B565_1906.
(2) dADP <=> dATP. ATP + dADP <=> ADP + dATP (R01137, EC 2.7.4.6). Catalysed by nucleoside-diphosphate kinase: B565_2372.
(3) New starting compound: GDP => dGDP. dGDP + Thioredoxin disulfide + H2O <=> GDP + Thioredoxin (R02019, EC 1.17.4.1). Catalysed by ribonucleoside-diphosphate reductase alpha chain: B565_1907, B565_3386; ribonucleoside-diphosphate reductase beta chain: B565_1906.
(4) dGDP <=> dGTP. ATP + dGDP <=> ADP + dGTP (R01857, EC 2.7.4.6). Catalysed by nucleoside-diphosphate kinase: B565_2372.
(5) New starting compound: CDP => dCDP. dCDP + Thioredoxin disulfide + H2O <=> Thioredoxin + CDP (R02024, EC 1.17.4.1). Catalysed by ribonucleoside-diphosphate reductase alpha chain: B565_1907, B565_3386; ribonucleoside-diphosphate reductase beta chain: B565_1906.
(6) dCDP <=> dCTP. ATP + dCDP <=> ADP + dCTP (R02326, EC 2.7.4.6). Catalysed by nucleoside-diphosphate kinase: B565_2372.
(7) New starting compound: UDP <=> dUDP. dUDP + Thioredoxin disulfide + H2O <=> Thioredoxin + UDP (R02018, EC 1.17.4.1). Catalysed by ribonucleoside-diphosphate reductase alpha chain: B565_1907, B565_3386; ribonucleoside-diphosphate reductase beta chain: B565_1906.
(8) dUDP <=> dUTP. ATP + dUDP <=> ADP + dUTP (R02331, EC 2.7.4.6). Catalysed by nucleoside-diphosphate kinase: B565_2372.

[Pyrimidine deoxyribonucleotide biosynthesis, UDP => dTTP (module M00938, complete in this genome)]
(1) UDP <=> dUDP. Reaction R02018 (B565_1907, B565_3386, B565_1906), as in step 7 of module M00053.
(2) dUDP <=> dUTP. Reaction R02331 (B565_2372), as in step 8 of module M00053.
(3) dUTP => dUMP. dUTP + H2O <=> dUMP + Diphosphate (R02100, EC 3.6.1.23). Catalysed by dUTP diphosphatase: B565_3907.
(4) dUMP => dTMP. dUMP + 5,10-Methylenetetrahydrofolate <=> Dihydrofolate + dTMP (R02101, EC 2.1.1.45). Catalysed by thymidylate synthase: B565_3481.
(5) dTMP => dTDP. ATP + dTMP <=> ADP + dTDP (R02094, EC 2.7.4.9). Catalysed by dTMP kinase: B565_1993.
(6) dTDP <=> dTTP. ATP + dTDP <=> ADP + dTTP (R02093, EC 2.7.4.6). Catalysed by nucleoside-diphosphate kinase: B565_2372.

[Guanine ribonucleotide biosynthesis, IMP => GDP,GTP (module M00050, complete in this genome)]
(1) IMP => Xanthosine 5'-phosphate. IMP + NAD+ + H2O <=> Xanthosine 5'-phosphate + NADH + H+ (R01130, EC 1.1.1.205). Catalysed by IMP dehydrogenase: B565_2239.
(2) Xanthosine 5'-phosphate => GMP. ATP + Xanthosine 5'-phosphate + Ammonia <=> AMP + Diphosphate + GMP (R01230, EC 6.3.5.2). Catalysed by GMP synthase (glutamine-hydrolysing): B565_2238. Alternatively: ATP + Xanthosine 5'-phosphate + L-Glutamine + H2O <=> AMP + Diphosphate + GMP + L-Glutamate (R01231, EC 6.3.5.2). Catalysed by GMP synthase (glutamine-hydrolysing): B565_2238.
(3) GMP <=> GDP. ATP + GMP <=> ADP + GDP (R00332, EC 2.7.4.8). Catalysed by guanylate kinase: B565_0029.
(4) GDP <=> GTP. ATP + GDP <=> ADP + GTP (R00330, EC 2.7.4.6). Catalysed by nucleoside-diphosphate kinase: B565_2372.

[Pyrimidine ribonucleotide biosynthesis, UMP => UDP/UTP,CDP/CTP (module M00052, complete in this genome)]
(1) UMP <=> UDP. ATP + UMP <=> ADP + UDP (R00158, EC 2.7.4.22). Catalysed by uridylate kinase: B565_3053.
(2) UDP <=> UTP. ATP + UDP <=> ADP + UTP (R00156, EC 2.7.4.6). Catalysed by nucleoside-diphosphate kinase: B565_2372.
(3) UTP => CTP. ATP + UTP + Ammonia <=> ADP + Orthophosphate + CTP (R00571, EC 6.3.4.2). Catalysed by CTP synthase: B565_0689. Alternatively: ATP + UTP + L-Glutamine + H2O <=> ADP + Orthophosphate + CTP + L-Glutamate (R00573, EC 6.3.4.2). Catalysed by CTP synthase: B565_0689.
(4) CTP <=> CDP. ATP + CDP <=> ADP + CTP (R00570, EC 2.7.4.6). Catalysed by nucleoside-diphosphate kinase: B565_2372.

[Adenine ribonucleotide degradation, AMP => Urate (module M00958, complete in this genome)]
(1) AMP => IMP. Reaction R00181. No gene is listed for this step.
(2) IMP => Inosine. IMP + H2O <=> Inosine + Orthophosphate (R01126, EC 3.1.3.5, 3.1.3.-). Catalysed by 5'-nucleotidase: B565_0997, B565_1736; 5'-nucleotidase: B565_1545; 5'/3'-nucleotidase: B565_0721; 5'-nucleotidase / UDP-sugar diphosphatase: B565_3205; GMP/IMP 5'-nucleotidase: B565_3562.
(3) From the substrate of step 1: AMP => Adenosine. AMP + H2O <=> Adenosine + Orthophosphate (R00183, EC 3.1.3.5). Catalysed by 5'-nucleotidase: B565_0997, B565_1736; 5'-nucleotidase: B565_1545; 5'/3'-nucleotidase: B565_0721; 5'-nucleotidase / UDP-sugar diphosphatase: B565_3205.
(4) Adenosine => Inosine. Adenosine + H2O <=> Inosine + Ammonia (R01560, EC 3.5.4.4). Catalysed by adenosine deaminase: B565_3820; purine-nucleoside/S-methyl-5'-thioadenosine phosphorylase / adenosine deaminase: B565_3767.
(5) Inosine <=> Hypoxanthine. Inosine + Orthophosphate <=> Hypoxanthine + alpha-D-Ribose 1-phosphate (R01863, EC 2.4.2.1). Catalysed by purine-nucleoside phosphorylase: B565_3450; purine-nucleoside/S-methyl-5'-thioadenosine phosphorylase / adenosine deaminase: B565_3767; purine/pyrimidine-nucleoside phosphorylase: B565_1831.
(6) Hypoxanthine => Xanthine. Hypoxanthine + NAD+ + H2O <=> Xanthine + NADH + H+ (R01768, EC 1.17.1.4). Catalysed by xanthine dehydrogenase molybdenum-binding subunit: B565_1863; xanthine dehydrogenase FAD-binding subunit: B565_1864; xanthine dehydrogenase iron-sulfur-binding subunit: B565_1865.
(7) Xanthine => Urate. Xanthine + NAD+ + H2O <=> Urate + NADH + H+ (R02103, EC 1.17.1.4). Catalysed by xanthine dehydrogenase molybdenum-binding subunit: B565_1863; xanthine dehydrogenase FAD-binding subunit: B565_1864; xanthine dehydrogenase iron-sulfur-binding subunit: B565_1865.

[Adenine ribonucleotide biosynthesis, IMP => ADP,ATP (module M00049, complete in this genome)]
(1) IMP => N6-(1,2-Dicarboxyethyl)-AMP. GTP + IMP + L-Aspartate <=> GDP + Orthophosphate + N6-(1,2-Dicarboxyethyl)-AMP (R01135, EC 6.3.4.4). Catalysed by adenylosuccinate synthase: B565_1015.
(2) N6-(1,2-Dicarboxyethyl)-AMP => AMP. N6-(1,2-Dicarboxyethyl)-AMP <=> Fumarate + AMP (R01083, EC 4.3.2.2). Catalysed by adenylosuccinate lyase: B565_1156.
(3) AMP <=> ADP. ATP + AMP <=> 2 ADP (R00127, EC 2.7.4.3). Catalysed by adenylate kinase: B565_2270.
(4) ADP <=> ATP. ATP + NDP <=> ADP + Nucleoside triphosphate (R00331, EC 2.7.4.6). Catalysed by nucleoside-diphosphate kinase: B565_2372.

[Guanine ribonucleotide degradation, GMP => Urate (module M00959, complete in this genome)]
(1) GMP => Guanosine. GMP + H2O <=> Guanosine + Orthophosphate (R01227, EC 3.1.3.5, 3.1.3.-). Catalysed by 5'-nucleotidase: B565_0997, B565_1736; 5'-nucleotidase: B565_1545; 5'/3'-nucleotidase: B565_0721; 5'-nucleotidase / UDP-sugar diphosphatase: B565_3205; GMP/IMP 5'-nucleotidase: B565_3562.
(2) Guanosine <=> Guanine. Guanosine + Orthophosphate <=> Guanine + alpha-D-Ribose 1-phosphate (R02147, EC 2.4.2.1). Catalysed by purine-nucleoside phosphorylase: B565_3450; purine-nucleoside/S-methyl-5'-thioadenosine phosphorylase / adenosine deaminase: B565_3767; purine/pyrimidine-nucleoside phosphorylase: B565_1831.
(3) Guanine => Xanthine. Guanine + H2O <=> Xanthine + Ammonia (R01676, EC 3.5.4.3). Catalysed by guanine deaminase: B565_1861.
(4) Xanthine => Urate. Reaction R02103 (B565_1863, B565_1864, B565_1865), as in step 7 of module M00958.

[Further reactions]
  AMP => Adenine. AMP + H2O <=> Adenine + D-Ribose 5-phosphate (R00182, EC 3.2.2.4). Catalysed by pyrimidine/purine-5'-nucleotide nucleosidase: B565_3075.
  Adenine <=> AMP. AMP + Diphosphate <=> Adenine + 5-Phospho-alpha-D-ribose 1-diphosphate (R00190, EC 2.4.2.7). Catalysed by adenine phosphoribosyltransferase: B565_1718.
  Adenine => Hypoxanthine. Adenine + H2O <=> Hypoxanthine + Ammonia (R01244, EC 3.5.4.2). Catalysed by adenine deaminase: B565_1546.
  Hypoxanthine => IMP. IMP + Diphosphate <=> Hypoxanthine + 5-Phospho-alpha-D-ribose 1-diphosphate (R01132, EC 2.4.2.8). Catalysed by hypoxanthine phosphoribosyltransferase: B565_0674.
  GMP => IMP. IMP + Ammonia + NADP+ <=> GMP + NADPH + H+ (R01134, EC 1.7.1.7). Catalysed by GMP reductase: B565_0930.
  dGTP => Deoxyguanosine. dGTP + H2O <=> Deoxyguanosine + Triphosphate (R01856, EC 3.1.5.1). Catalysed by dGTPase: B565_3331.
  dGMP => Deoxyguanosine. dGMP + H2O <=> Deoxyguanosine + Orthophosphate (R01968, EC 3.1.3.5, 3.1.3.89). Catalysed by 5'-nucleotidase: B565_0997, B565_1736; 5'-nucleotidase: B565_1545; 5'/3'-nucleotidase: B565_0721; 5'-deoxynucleotidase: B565_2221; 5'-nucleotidase / UDP-sugar diphosphatase: B565_3205.
  Deoxyguanosine <=> Guanine. Deoxyguanosine + Orthophosphate <=> Guanine + 2-Deoxy-D-ribose 1-phosphate (R01969, EC 2.4.2.1). Catalysed by purine-nucleoside phosphorylase: B565_3450.
  Guanine => GMP. GMP + Diphosphate <=> Guanine + 5-Phospho-alpha-D-ribose 1-diphosphate (R01229, EC 2.4.2.22, 2.4.2.8). Catalysed by hypoxanthine phosphoribosyltransferase: B565_0674; xanthine phosphoribosyltransferase: B565_3291.
  dGMP <=> dGDP. ATP + dGMP <=> ADP + dGDP (R02090, EC 2.7.4.8). Catalysed by guanylate kinase: B565_0029.
  CMP => Cytosine. CMP + H2O <=> Cytosine + D-Ribose 5-phosphate (R00510, EC 3.2.2.10). Catalysed by pyrimidine/purine-5'-nucleotide nucleosidase: B565_3075.
  Cytosine => Uracil. Cytosine + H2O <=> Uracil + Ammonia (R00974, EC 3.5.4.1). Catalysed by cytosine/creatinine deaminase: B565_3987.
  Uracil => UMP. UMP + Diphosphate <=> Uracil + 5-Phospho-alpha-D-ribose 1-diphosphate (R00966, EC 2.4.2.9). Catalysed by uracil phosphoribosyltransferase: B565_2584.
  UMP => Uridine. UMP + H2O <=> Uridine + Orthophosphate (R00963, EC 3.1.3.5, 3.1.3.-). Catalysed by 5'-nucleotidase: B565_0997, B565_1736; 5'-nucleotidase: B565_1545; 5'/3'-nucleotidase: B565_0721; pyrimidine 5'-nucleotidase: B565_1713; 5'-nucleotidase / UDP-sugar diphosphatase: B565_3205.
  Uridine => UMP. ATP + Uridine <=> ADP + UMP (R00964, EC 2.7.1.48). Catalysed by uridine kinase: B565_1900.
  UMP => Uracil. UMP + H2O <=> Uracil + D-Ribose 5-phosphate (R12955, EC 3.2.2.10). Catalysed by pyrimidine/purine-5'-nucleotide nucleosidase: B565_3075.
  Uridine => UMP. GTP + Uridine <=> GDP + UMP (R00968, EC 2.7.1.48). Catalysed by uridine kinase: B565_1900.
  Uridine => Uracil. Uridine + H2O <=> Uracil + D-Ribose (R01080, EC 3.2.2.3, 3.2.2.8). Catalysed by pyrimidine-specific ribonucleoside hydrolase: B565_2719.
  Uridine <=> Uracil. Uridine + Orthophosphate <=> Uracil + alpha-D-Ribose 1-phosphate (R01876, EC 2.4.2.2, 2.4.2.3). Catalysed by uridine phosphorylase: B565_0992, B565_2721; purine/pyrimidine-nucleoside phosphorylase: B565_1831.
  CMP => Cytidine. CMP + H2O <=> Cytidine + Orthophosphate (R00511, EC 3.1.3.5, 3.1.3.-). Catalysed by 5'-nucleotidase: B565_0997, B565_1736; 5'-nucleotidase: B565_1545; 5'/3'-nucleotidase: B565_0721; pyrimidine 5'-nucleotidase: B565_1713; 5'-nucleotidase / UDP-sugar diphosphatase: B565_3205.
  Cytidine => CMP. ATP + Cytidine <=> ADP + CMP (R00513, EC 2.7.1.48). Catalysed by uridine kinase: B565_1900.
  CMP <=> CDP. ATP + CMP <=> ADP + CDP (R00512, EC 2.7.4.25). Catalysed by CMP/dCMP kinase: B565_2311.
  Cytidine => CMP. GTP + Cytidine <=> GDP + CMP (R00517, EC 2.7.1.48). Catalysed by uridine kinase: B565_1900.
  Cytidine => Uridine. Cytidine + H2O <=> Uridine + Ammonia (R01878, EC 3.5.4.5). Catalysed by cytidine deaminase: B565_2092.
  Cytidine => Cytosine. Cytidine + H2O <=> Cytosine + D-Ribose (R02137, EC 3.2.2.8). Catalysed by pyrimidine-specific ribonucleoside hydrolase: B565_2719.
  Cytidine <=> Cytosine. Cytidine + Orthophosphate <=> Cytosine + alpha-D-Ribose 1-phosphate (R02296, EC 2.4.2.2). Catalysed by purine/pyrimidine-nucleoside phosphorylase: B565_1831.
  dUMP => dUDP. ATP + dUMP <=> ADP + dUDP (R02098, EC 2.7.4.9). Catalysed by dTMP kinase: B565_1993.
  dUMP => Deoxyuridine. dUMP + H2O <=> Deoxyuridine + Orthophosphate (R02102, EC 3.1.3.5, 3.1.3.89, 3.1.3.-). Catalysed by 5'-nucleotidase: B565_0997, B565_1736; 5'-nucleotidase: B565_1545; 5'/3'-nucleotidase: B565_0721; 5'-deoxynucleotidase: B565_2221; pyrimidine 5'-nucleotidase: B565_1713; 5'-nucleotidase / UDP-sugar diphosphatase: B565_3205.
  Deoxyuridine => dUMP. ATP + Deoxyuridine <=> ADP + dUMP (R02099, EC 2.7.1.21). Catalysed by thymidine kinase: B565_2297.
  dCMP => Deoxycytidine. dCMP + H2O <=> Deoxycytidine + Orthophosphate (R01664, EC 3.1.3.5, 3.1.3.89, 3.1.3.-). Catalysed by 5'-nucleotidase: B565_0997, B565_1736; 5'-nucleotidase: B565_1545; 5'/3'-nucleotidase: B565_0721; 5'-deoxynucleotidase: B565_2221; pyrimidine 5'-nucleotidase: B565_1713; 5'-nucleotidase / UDP-sugar diphosphatase: B565_3205.
  dCMP <=> dCDP. ATP + dCMP <=> ADP + dCDP (R01665, EC 2.7.4.25). Catalysed by CMP/dCMP kinase: B565_2311.
  Deoxycytidine => Deoxyuridine. Deoxycytidine + H2O <=> Deoxyuridine + Ammonia (R02485, EC 3.5.4.5). Catalysed by cytidine deaminase: B565_2092.
  dCTP => dUTP. dCTP + H2O <=> dUTP + Ammonia (R02325, EC 3.5.4.13). Catalysed by dCTP deaminase: B565_1901.
  dTMP => Thymidine. dTMP + H2O <=> Thymidine + Orthophosphate (R01569, EC 3.1.3.5, 3.1.3.89, 3.1.3.-). Catalysed by 5'-nucleotidase: B565_0997, B565_1736; 5'-nucleotidase: B565_1545; 5'/3'-nucleotidase: B565_0721; 5'-deoxynucleotidase: B565_2221; pyrimidine 5'-nucleotidase: B565_1713; 5'-nucleotidase / UDP-sugar diphosphatase: B565_3205.
  Thymidine => dTMP. ATP + Thymidine <=> ADP + dTMP (R01567, EC 2.7.1.21). Catalysed by thymidine kinase: B565_2297.
  dTMP => Thymine. dTMP + H2O <=> Thymine + 2-Deoxy-D-ribose 1-phosphate (R12956, EC 3.2.2.10). Catalysed by pyrimidine/purine-5'-nucleotide nucleosidase: B565_3075.
  Thymidine <=> Thymine. Thymidine + Orthophosphate <=> Thymine + 2-Deoxy-D-ribose 1-phosphate (R01570, EC 2.4.2.2, 2.4.2.4). Catalysed by thymidine phosphorylase: B565_3452; purine/pyrimidine-nucleoside phosphorylase: B565_1831.
  dTTP => dTMP. dTTP + H2O <=> dTMP + Diphosphate (R11323, EC 3.6.1.9, 3.6.1.-). Catalysed by nucleoside triphosphate diphosphatase: B565_0688; nucleoside triphosphate pyrophosphatase: B565_3650.
  Inosine <=> IMP. ATP + Inosine <=> ADP + IMP (R01131, EC 2.7.1.73). Catalysed by inosine kinase: B565_2267.
  Adenosine <=> Adenine. Adenosine + Orthophosphate <=> Adenine + alpha-D-Ribose 1-phosphate (R01561, EC 2.4.2.1). Catalysed by purine-nucleoside phosphorylase: B565_3450; purine-nucleoside/S-methyl-5'-thioadenosine phosphorylase / adenosine deaminase: B565_3767; purine/pyrimidine-nucleoside phosphorylase: B565_1831.
  Xanthine => Xanthosine 5'-phosphate. Xanthosine 5'-phosphate + Diphosphate <=> Xanthine + 5-Phospho-alpha-D-ribose 1-diphosphate (R02142, EC 2.4.2.22, 2.4.2.8). Catalysed by hypoxanthine phosphoribosyltransferase: B565_0674; xanthine phosphoribosyltransferase: B565_3291.
  Xanthosine 5'-phosphate => Xanthosine. Xanthosine 5'-phosphate + H2O <=> Xanthosine + Orthophosphate (R02719, EC 3.1.3.5). Catalysed by 5'-nucleotidase: B565_0997, B565_1736; 5'-nucleotidase: B565_1545; 5'/3'-nucleotidase: B565_0721; 5'-nucleotidase / UDP-sugar diphosphatase: B565_3205.
  Xanthosine <=> Xanthine. Xanthosine + Orthophosphate <=> Xanthine + alpha-D-Ribose 1-phosphate (R02297, EC 2.4.2.1). Catalysed by purine-nucleoside phosphorylase: B565_3450; purine/pyrimidine-nucleoside phosphorylase: B565_1831.
  ATP => AMP. ATP + H2O <=> AMP + Diphosphate (R00087, EC 3.6.1.9). Catalysed by nucleoside triphosphate diphosphatase: B565_0688.
  ATP => dATP. ATP + Formate <=> dATP + CO2 + H2O (R11634, EC 1.1.98.6). Catalysed by ribonucleoside-triphosphate reductase (formate): B565_2975.
  GTP => GMP. GTP + H2O <=> GMP + Diphosphate (R00426, EC 3.6.1.9). Catalysed by nucleoside triphosphate diphosphatase: B565_0688.
  GTP => dGTP. GTP + Formate <=> dGTP + CO2 + H2O (R11633, EC 1.1.98.6). Catalysed by ribonucleoside-triphosphate reductase (formate): B565_2975.
  UTP => UMP. UTP + H2O <=> UMP + Diphosphate (R00662, EC 3.6.1.9, 3.6.1.-). Catalysed by nucleoside triphosphate diphosphatase: B565_0688; nucleoside triphosphate pyrophosphatase: B565_3650; UTP pyrophosphatase: B565_1734.
  UTP => dUTP. UTP + Formate <=> dUTP + CO2 + H2O (R11635, EC 1.1.98.6). Catalysed by ribonucleoside-triphosphate reductase (formate): B565_2975.
  CTP => CMP. CTP + H2O <=> CMP + Diphosphate (R00515, EC 3.6.1.9, 3.6.1.-). Catalysed by nucleoside triphosphate diphosphatase: B565_0688; nucleoside triphosphate pyrophosphatase: B565_3650.
  CTP => dCTP. CTP + Formate <=> dCTP + CO2 + H2O (R11636, EC 1.1.98.6). Catalysed by ribonucleoside-triphosphate reductase (formate): B565_2975.
  Guanosine <=> GMP. ATP + Guanosine <=> ADP + GMP (R01228, EC 2.7.1.73). Catalysed by inosine kinase: B565_2267.
  XTP => Xanthosine 5'-phosphate. XTP + H2O <=> Xanthosine 5'-phosphate + Diphosphate (R02720, EC 3.6.1.66). Catalysed by XTP/dITP diphosphohydrolase: B565_3408.
  dIDP <=> dITP. ATP + dIDP <=> ADP + dITP (R03530, EC 2.7.4.6). Catalysed by nucleoside-diphosphate kinase: B565_2372.
  dITP => 2'-Deoxyinosine 5'-phosphate. dITP + H2O <=> 2'-Deoxyinosine 5'-phosphate + Diphosphate (R03531, EC 3.6.1.66). Catalysed by XTP/dITP diphosphohydrolase: B565_3408.
  2'-Deoxyinosine 5'-phosphate => Deoxyinosine. 2'-Deoxyinosine 5'-phosphate + H2O <=> Deoxyinosine + Orthophosphate (R12958, EC 3.1.3.5, 3.1.3.89). Catalysed by 5'-nucleotidase: B565_0997, B565_1736; 5'-nucleotidase: B565_1545; 5'/3'-nucleotidase: B565_0721; 5'-deoxynucleotidase: B565_2221; 5'-nucleotidase / UDP-sugar diphosphatase: B565_3205.
  Deoxyinosine <=> Hypoxanthine. Deoxyinosine + Orthophosphate <=> Hypoxanthine + 2-Deoxy-D-ribose 1-phosphate (R02748, EC 2.4.2.1). Catalysed by purine-nucleoside phosphorylase: B565_3450.
  IDP <=> ITP. ATP + IDP <=> ADP + ITP (R00722, EC 2.7.4.6). Catalysed by nucleoside-diphosphate kinase: B565_2372.
  dAMP <=> dADP. ATP + dAMP <=> ADP + dADP (R01547, EC 2.7.4.3). Catalysed by adenylate kinase: B565_2270.
  dAMP => Deoxyadenosine. dAMP + H2O <=> Deoxyadenosine + Orthophosphate (R02088, EC 3.1.3.5, 3.1.3.89). Catalysed by 5'-nucleotidase: B565_0997, B565_1736; 5'-nucleotidase: B565_1545; 5'/3'-nucleotidase: B565_0721; 5'-deoxynucleotidase: B565_2221; 5'-nucleotidase / UDP-sugar diphosphatase: B565_3205.
  Deoxyadenosine => Deoxyinosine. Deoxyadenosine + H2O <=> Deoxyinosine + Ammonia (R02556, EC 3.5.4.4). Catalysed by adenosine deaminase: B565_3820.
  Deoxyadenosine <=> Adenine. Deoxyadenosine + Orthophosphate <=> Adenine + 2-Deoxy-D-ribose 1-phosphate (R02557, EC 2.4.2.1). Catalysed by purine-nucleoside phosphorylase: B565_3450.

[Modules complete in this genome]
  Adenine ribonucleotide biosynthesis, IMP => ADP,ATP (M00049)
  Guanine ribonucleotide biosynthesis, IMP => GDP,GTP (M00050)
  Pyrimidine ribonucleotide biosynthesis, UMP => UDP/UTP,CDP/CTP (M00052)
  Deoxyribonucleotide biosynthesis, ADP/GDP/CDP/UDP => dATP/dGTP/dCTP/dUTP (M00053)
  Pyrimidine deoxyribonucleotide biosynthesis, UDP => dTTP (M00938)
  Guanine ribonucleotide degradation, GMP => Urate (M00959)
  Adenine ribonucleotide degradation, AMP => Urate (M00958)
